1318743.3 (emmamglass/ProbioticsAndWomensHealth): Pentose phosphate pathway
Organism: Bartonella ancashensis
10 reactions and 11 genes.
The model file names no subsystems; reactions are grouped by the subsystem or pathway that their identifiers have in BiGG, VMH, KEGG or MetaCyc, so a group may be only a fragment of its pathway.
Gene identifiers with a prefix, such as snu:SPNA45_01674, appear to be sequence matches in KEGG and can belong to other species.

1. Phosphogluconate Dehydrogenase (Decarboxylating) (rxn38009_c), EC 1.1.1.351, 1.1.1.44
   6-Phospho-D-gluconate + NADP ⇌ NADPH + CO2 + D-Ribulose5-phosphate  (cytosol)
   Genes: snu:SPNA45_01674

2. 5-phosphoribose isomerase (rxn38284_c), EC 5.3.1.6
   ribose-5-phosphate ⇌ D-Ribulose5-phosphate  (cytosol)
   Genes: banc:PU02_1066 or pcay:FRD00_24375

3. Erythrose-4-Phosphate Epimerase (rxn28146_c), EC 5.1.3.1
   D-Ribulose5-phosphate ⇌ D-Xylulose5-phosphate  (cytosol)
   Genes: banc:PU02_0931

4. Transketolase (rxn34273_c), EC 2.2.1.1
   alpha-D-Ribose 5-phosphate + D-Xylulose5-phosphate ⇌ Sedoheptulose7-phosphate + Glyceraldehyde3-phosphate  (cytosol)
   Genes: banc:PU02_0324

5. D-Fructose 6-phosphate:D-glyceraldehyde-3-phosphate glycolaldehyde transferase (rxn27536_c), EC 2.2.1.1
   D-Xylulose5-phosphate + D-Erythrose4-phosphate ⇌ Glyceraldehyde3-phosphate + 6-O-phosphonato-beta-D-fructofuranose  (cytosol)
   Genes: banc:PU02_0324

6. Transaldolase (rxn33318_c), EC 2.2.1.2
   Glyceraldehyde3-phosphate + Sedoheptulose7-phosphate ⇌ D-fructose-6-phosphate + D-Erythrose4-phosphate  (cytosol)
   Genes: banc:PU02_0350

7. 2-Deoxy-D-Ribose-5-Phosphate Acetaldehyde-Lyase (D-Glyceraldehyde-3-Phosphate-Forming) (rxn00784_c), EC 4.1.2.4
   deoxyribose-5-phosphate ⇌ Acetaldehyde + Glyceraldehyde3-phosphate  (cytosol)
   Genes: tid:Thein_0176

8. Sedoheptulose-7-Phosphate:D-Glyceraldehyde-3-Phosphate Glycolaldehyde Transferase (rxn01200_c), EC 2.2.1.1
   Sedoheptulose7-phosphate + Glyceraldehyde3-phosphate ⇌ ribose-5-phosphate + D-Xylulose5-phosphate  (cytosol)

9. 5-phosphoribose pyrophosphorylase (rxn38273_c), EC 2.7.6.1
   ATP + ribose-5-phosphate ⇌ PRPP + AMP + H+  (cytosol)
   Genes: hea:HL652_03775 or banc:PU02_0762

10. Phosphoglucomutase (rxn34262_c), EC 5.4.2.2, 5.4.2.7
   Ribose 1-phosphate ⇌ alpha-D-Ribose 5-phosphate  (cytosol)
   Genes: banc:PU02_0182 or scou:SCORR_v1c07590

Genes: banc:PU02_1066, pcay:FRD00_24375, banc:PU02_0931, hea:HL652_03775, banc:PU02_0762, snu:SPNA45_01674, banc:PU02_0324, banc:PU02_0350, banc:PU02_0182, scou:SCORR_v1c07590, tid:Thein_0176